Tyrosine metabolism in Salmonella enterica subsp enterica serovar Enteritidis str CDC 2010K 1580
Subsystem of AGORA2 Salmonella enterica subsp enterica serovar Enteritidis str CDC 2010K 1580, a genome-scale metabolic model of Salmonella enterica subsp enterica serovar Enteritidis str CDC 2010K 1580, version 2.01. It holds 14 reactions and 17 genes.

- 3-Hydroxyphenylacetate + H+ + NADH + O2 => (3,4-dihydroxyphenyl)acetate + H2O + NAD+ in the cytosol. 3-Hydroxyphenylacetate,NADH:oxygen oxidoreductase (3-hydroxylating) (EC 1.14.13.3), encoded by SEEE1580_RS36815.
- (3,4-dihydroxyphenyl)acetate + O2 => 5-Carboxymethyl-2-hydroxymuconate semialdehyde + H+ in the cytosol. 3,4-dihydroxyphenylacetate 2,3-dioxygenase (EC 1.13.11.15), encoded by SEEE1580_RS36795.
- 5-Carboxymethyl-2-hydroxymuconate semialdehyde + H2O + NAD+ => 5-Carboxymethyl-2-hydroxymuconate + 2 H+ + NADH in the cytosol. 4 carboxy 2 hydroxymuconate 6 semialdehyde dehydrogenase (EC 1.1.1.312), encoded by SEEE1580_RS36800.
- 5-Carboxymethyl-2-hydroxymuconate <=> 5-Carboxy-2-oxohept-3-enedioate in the cytosol. 5 carboxymethyl 2 hydroxymuconate delta isomerase (EC 5.3.3.10), encoded by SEEE1580_RS36790.
- 5-Carboxy-2-oxohept-3-enedioate + H+ => 2-Hydroxyhepta-2-4-dienedioate + CO2 in the cytosol. 5 carboxy 2 oxohept 3 enedioate decarboxylation (EC 4.1.1.68), encoded by SEEE1580_RS36805.
- 2-Hydroxyhepta-2-4-dienedioate <=> 2-Oxohept-3-ene-1,7-dioate in the cytosol. 2-hydroxyhepta-2,4-diene-1,7-dioate isomerase (EC 4.1.1.68), encoded by SEEE1580_RS36805.
- 2-Oxohept-3-ene-1,7-dioate + H2O => 2,4-Dihydroxyhept-2-enedioate in the cytosol. 2-oxo-hept-3-ene-1,7-dioate hydratase (EC 4.2.1.-), encoded by SEEE1580_RS36785.
- 2,4-Dihydroxyhept-2-enedioate => Pyruvate + Succinic semialdehyde in the cytosol. 2,4-dihydroxyhept-2-ene-1,7-dioic acid aldolase (EC 4.1.2.52), encoded by SEEE1580_RS36780.
- 4-hydroxyphenylacetate + H+ + NADH + O2 => (3,4-dihydroxyphenyl)acetate + H2O + NAD+ in the cytosol. 4-hydroxyphenylacetate,nadh[c]:oxygen oxidoreductase (3-hydroxylating) (EC 1.14.13.3), encoded by SEEE1580_RS36815.
- L-Arogenate + NAD+ <=> CO2 + NADH + L-tyrosine in the cytosol. Arogenate dehydrogenase (NAD+) (EC 1.3.1.43), encoded by 882876.3.4713_10_23.peg.
- S-Adenosyl-L-methionine + NADPH + L-tyrosine <=> 5-Deoxyadenosine + H+ + Iminoglycine + L-methionine + NADP+ + p-Cresol in the cytosol. 2-iminoacetate synthase, encoded by 882876.3.3043.peg.
- 2-Oxoglutarate + L-tyrosine <=> 3-(4-hydroxyphenyl)pyruvate + L-glutamate in the cytosol. Tyrosine Transaminase (EC 2.6.1.1, 2.6.1.5, 2.6.1.57, 2.6.1.9), encoded by 882876.3.155_21.peg or 882876.3.2181_21.peg or 882876.3.2225_21.peg or 882876.3.2821_21.peg or 882876.3.3727_16.peg or 882876.3.4606_21.peg or 882876.3.871_20.peg.
- NAD+ + Prephenate => 3-(4-hydroxyphenyl)pyruvate + CO2 + NADH in the cytosol. prephenate dehydrogenase (EC 1.3.1.12), encoded by 882876.3.4713_10_23.peg.
- NADP+ + Prephenate => 3-(4-hydroxyphenyl)pyruvate + CO2 + NADPH in the cytosol. PrephenateNADP+ oxidoreductase(decarboxylating) (EC 1.3.1.13), encoded by SEEE1580_RS45845.